Beta oxidation of di-unsaturated fatty acids (n-6) (mitochondrial) in Homo sapiens
Subsystem of blankName (saracardoso/Metabolic_Models), a genome-scale metabolic model of Homo sapiens. It holds 19 reactions and 16 genes.

- FAD + linoleoyl-CoA -> FADH2 + trans,cis,cis-2,9,12-octadecatrienoyl-CoA in the mitochondria. MAR03275 (EC 1.3.8.7, 1.3.8.8, 1.3.8.9, 1.3.99.-), encoded by ACADVL or ACADL or ACADM or ACAD9. PMID 8973539, 10407780, 11356167.
- H2O + trans,cis,cis-2,9,12-octadecatrienoyl-CoA -> (3S)-3-hydroxylinoleoyl-CoA in the mitochondria. MAR03277 (EC 4.2.1.17), encoded by HADHA and EHHADH and ECHS1. PMID 9920399, 10407780, 7923814, 9568246.
- (3S)-3-hydroxylinoleoyl-CoA + NAD+ -> 3-oxolinoleoyl-CoA + H+ + NADH in the mitochondria. MAR03278 (EC 1.1.1.35, 1.1.1.211), encoded by HSD17B10 and HADHA and HADH. PMID 7846063.
- 3-oxolinoleoyl-CoA + CoA -> acetyl-CoA + cis,cis-palmito-7,10-dienoyl-CoA in the mitochondria. MAR03279 (EC 2.3.1.16, 1.1.1.211), encoded by HADHA and HADHB and ACAA2. PMID 10407780, 9920399, 7923814, 9568246.
- cis,cis-palmito-7,10-dienoyl-CoA + FAD -> FADH2 + trans,cis,cis-2,7,10-hexadecatrienoyl-CoA in the mitochondria. MAR03280 (EC 1.3.8.7, 1.3.8.8, 1.3.8.9, 1.3.99.-), encoded by ACADVL or ACADL or ACADM or ACAD9. PMID 8973539, 10407780, 11356167.
- H2O + trans,cis,cis-2,7,10-hexadecatrienoyl-CoA -> (3S)-3-hydroxy-cis,cis-palmito-7,10-dienoyl-CoA in the mitochondria. MAR03281 (EC 4.2.1.17), encoded by HADHA and EHHADH and ECHS1. PMID 9920399, 9568246, 7923814, 10407780, 7775433, 10407780.
- (3S)-3-hydroxy-cis,cis-palmito-7,10-dienoyl-CoA + NAD+ -> 3-oxo-cis,cis-7,10-hexadecadienoyl-CoA + H+ + NADH in the mitochondria. MAR03282 (EC 1.1.1.35, 1.1.1.211), encoded by HSD17B10 and HADHA and HADH. PMID 10407780, 7775433.
- 3-oxo-cis,cis-7,10-hexadecadienoyl-CoA + CoA -> acetyl-CoA + cis,cis-myristo-5,8-dienoyl-CoA in the mitochondria. MAR03283 (EC 2.3.1.16, 1.1.1.211), encoded by HADHA and HADHB and ACAA2. PMID 10407780, 9568246, 7923814, 9920399, 7775433, 10407780.
- cis,cis-myristo-5,8-dienoyl-CoA + FAD -> FADH2 + trans-2-cis,cis-5,8-tetradecatrienoyl-CoA in the mitochondria. MAR03284 (EC 1.3.8.7, 1.3.8.8, 1.3.8.9, 1.3.99.-), encoded by ACADVL or ACADL or ACADM or ACAD9. PMID 8973539, 10407780, 11356167.
- H2O + trans-2-cis,cis-5,8-tetradecatrienoyl-CoA -> 3(S)-hydroxy-(5Z,8Z)-tetradecadienoyl-CoA in the mitochondria. MAR03285 (EC 4.2.1.17), encoded by HADHA and EHHADH and ECHS1.
- 3(S)-hydroxy-(5Z,8Z)-tetradecadienoyl-CoA + NAD+ -> 3-oxo-cis,cis-5,8-tetradecadienoyl-CoA + H+ + NADH in the mitochondria. MAR03286 (EC 1.1.1.35, 1.1.1.211), encoded by HSD17B10 and HADHA and HADH.
- 3-oxo-cis,cis-5,8-tetradecadienoyl-CoA + CoA -> acetyl-CoA + cis,cis-3,6-dodecadienoyl-CoA in the mitochondria. MAR03287 (EC 2.3.1.16, 1.1.1.211), encoded by HADHA and HADHB and ACAA2.
- cis,cis-3,6-dodecadienoyl-CoA -> trans,cis-lauro-2,6-dienoyl-CoA in the mitochondria. MAR03288 (EC 5.3.3.8, 5.3.3.-), encoded by ECH1 or ECI1 or ECI2 or EHHADH. PMID 10407780.
- H2O + trans,cis-lauro-2,6-dienoyl-CoA -> (3S)-3-hydroxydodec-cis-6-enoyl-CoA in the mitochondria. MAR03290 (EC 4.2.1.17), encoded by HADHA and EHHADH and ECHS1. PMID 9920399, 10407780, 7923814, 9568246.
- (3S)-3-hydroxydodec-cis-6-enoyl-CoA + NAD+ -> 3-oxolaur-6-cis-enoyl-CoA + H+ + NADH in the mitochondria. MAR03292 (EC 1.1.1.35, 1.1.1.211), encoded by HSD17B10 and HADHA and HADH.
- 3-oxolaur-6-cis-enoyl-CoA + CoA -> 4-cis-decenoyl-CoA + acetyl-CoA in the mitochondria. MAR03293 (EC 2.3.1.16, 1.1.1.211), encoded by HADHA and HADHB and ACAA2. PMID 7923814, 9920399, 10407780, 9568246.
- 4-cis-decenoyl-CoA + FAD -> 2-trans-4-cis-decadienoyl-CoA + FADH2 in the mitochondria. MAR03294 (EC 1.3.8.7, 1.3.8.8, 1.3.8.9, 1.3.99.-), encoded by ACADVL or ACADL or ACADM or ACAD9. PMID 8973539, 10407780, 11356167.
- 2-trans-4-cis-decadienoyl-CoA + H+ + NADH -> NAD+ + trans-3-decenoyl-CoA in the mitochondria. MAR03296 (EC 1.3.1.34), encoded by DECR1 or DECR2. PMID 7775433, 11356164. Closed in the default model.
- (2E)-decenoyl-CoA <-> trans-3-decenoyl-CoA in the mitochondria. MAR03298 (EC 5.3.3.8), encoded by ECI1 or ECI2. PMID 11356164, 7775433.

Genes: ACADVL, ACADL, ACADM, ACAD9, HADHA, EHHADH, ECHS1, HSD17B10, HADH, HADHB, ACAA2, ECH1, ECI1, ECI2, DECR1, DECR2